iMM904 (bheavner/yeast_models): Xylose Metabolism
Organism: Saccharomyces cerevisiae S288C
3 reactions and 3 genes.

1. xylose reductase (XYLR), EC 1.1.1.21
   H + Nicotinamide adenine dinucleotide phosphate reduced + D Xylose → Nicotinamide adenine dinucleotide phosphate + Xylitol  (cytosol)
   Genes: GRE3 [YHR104W]

2. xylitol dehydrogenase D xyulose forming (XYLTD_D), EC 1.1.1.9
   Nicotinamide adenine dinucleotide + Xylitol → H + Nicotinamide adenine dinucleotide reduced + D Xylulose  (cytosol)
   Genes: XYL2 [YLR070C]

3. xylulokinase (XYLK), EC 2.7.1.17
   ATP + D Xylulose → ADP + H + D Xylulose 5 phosphate  (cytosol)
   Genes: XKS1 [YGR194C]